Path2Models BMID000000141442: Isoquinoline alkaloid biosynthesis
Organism: Mycobacterium vanbaalenii (strain DSM 7251 / PYR-1)
3 reactions and 11 genes.
The model assigns no subsystems; reactions are grouped by the KEGG pathway of their KEGG reaction, so a group may be only a fragment of its pathway. Arrows are two-way because the pipeline did not curate directions.

1. 4-(2-Aminoethyl)-1,2-benzenediol:oxygen oxidoreductase(deaminating)(flavin-containing) (MNXR222_i), EC 1.4.3.21, 1.4.3.4, 1.4.3.6, 1.4.9.2
   H2O + dopamine + dioxygen ⇌ 3,4-dihydroxyphenylacetaldehyde + NH4(+) + hydrogen peroxide  (intracellular)
   Genes: Mvan_1178 or Mvan_1866 or Mvan_5578 or Mvan_2218 or Mvan_3407 or MetaCyc_GIWR_2232_MONOMER or MetaCyc_GIWR_3432_MONOMER or MetaCyc_GIWR_5631_MONOMER

2. L-Tyrosine:oxygen oxidoreductase (deaminating) (MNXR14134_i), EC 1.4.3.2
   H(+) + H2O + dioxygen + L-tyrosine zwitterion ⇌ H(+) + NH4(+) + 3-(4-hydroxyphenyl)pyruvate + hydrogen peroxide  (intracellular)
   Genes: Mvan_1355 or Mvan_2805 or Mvan_5611

3. L-tyrosine:2-oxoglutarate aminotransferase (MNXR32524_i), EC 2.6.1.1, 2.6.1.5, 2.6.1.57, 2.6.1.9
   2-oxoglutarate + L-tyrosine zwitterion ⇌ 3-(4-hydroxyphenyl)pyruvate + L-glutamate  (intracellular)
   Genes: Mvan_1355 or Mvan_2805 or Mvan_5611